One subsystem of Generated by homology with MetaCyc database (JunGeng/Microbiota-D3), a genome-scale metabolic model of Haemophilus haemolyticus: 9 reactions and 8 genes.

- ATP + N5-Formyl-THF-Glu-N => 5-10-METHENYL-THF-GLU-N + ADP + phosphate in the system. methenyltetrahydrofolate synthetase;5-formyltetrahydrofolate cycloligase;5,10-methenyltetrahydrofolate synthetase;5-formyltetrahydrofolate cyclo-ligase (EC 6.3.3.2), encoded by WP_005646922.1.
- (-)CH2H4folate + NADP+ <=> 5-10-METHENYL-THF-GLU-N + NADPH in the system. NADP-dependent methylene tetrahydrofolate dehydrogenase;NADP+-dependent methylenetetrahydrofolate dehydrogenase;NADP-dependent methylenetetrahydrofolate dehydrogenase;5,10-methylenetetrahydrofolate:NADP+ oxidoreductase (EC 1.5.1.5), encoded by WP_005643942.1.
- 5-10-METHENYL-THF-GLU-N + H2O <=> FORMYL-THF-GLU-N + H+ in the system. methenyl tetrahydrofolate cyclohydrolase;methenyltetrahydrofolate cyclohydrolase;5,10-methenyltetrahydrofolate 5-hydrolase (decyclizing);5,10-methenyl-tetrahydropteroyl-[gamma-Glu] 5-hydrolase (decyclizing) (EC 3.5.4.9), encoded by WP_005643942.1.
- 5-METHYL-THF-GLU-N + L-homocysteine => L-methionine + H4PteGlun in the system. cob(I)alamin-dependent methionine synthase (EC 2.1.1.13), encoded by WP_100209107.1.
- L-serine + H4PteGlun <=> glycine + (-)CH2H4folate + H2O in the system. serine hydroxymethyltransferase;5,10-methylenetetrahydrofolate:glycine hydroxymethyltransferase (EC 2.1.2.1), encoded by WP_005645550.1.
- glycine + NAD+ + H4PteGlun <=> ammonium + CO2 + (-)CH2H4folate + NADH in the system. gcv system;glycine decarboxylase;glycine cleavage complex, encoded by WP_005646505.1.
- (-)CH2H4folate + NADH + H+ => 5-METHYL-THF-GLU-N + NAD+ in the system. 5,10-methylenetetrahydrofolate reductase;methylene tetrahydrofolate reductase (EC 1.5.1.20), encoded by WP_005645002.1.
- dUMP + (-)CH2H4folate => DIHYDROFOLATE-GLU-N + dTMP in the system. dTMP synthase;thymidylate synthase;5,10-methylenetetrahydrofolate:dUMP C-methyltransferase (EC 2.1.1.45), encoded by WP_005645602.1.
- DIHYDROFOLATE-GLU-N + NADPH + H+ => NADP+ + H4PteGlun in the system. dihydrofolate reductase (EC 1.5.1.3), encoded by WP_005647059.1.

Subsystem: N10-formyl-tetrahydrofolate biosynthesis